Penicillin and cephalosporin biosynthesis - Planctomyces sp. SH-PL14
KEGG pathway pls00311
Organism: Planctomyces sp. SH-PL14 (Prokaryotes > Bacteria > Planctomycetota > Planctomyces)
Derived from the reference map by orthology, which does not show that the pathway is active here.
Class: Metabolism > Biosynthesis of other secondary metabolites

[Reactions]
- Isopenicillin N <=> Penicillin N (R04147, EC 5.1.1.17). Catalysed by isopenicillin-N epimerase: cefD (VT03_15840).

[Other genes on the map]
- VT03_28965: hypothetical protein [K19200]
